# Purine metabolism - Methanococcus maripaludis DSM 2067
KEGG pathway mmad00230
Organism: Methanococcus maripaludis DSM 2067 (Prokaryotes > Archaea > Methanobacteriota > Methanococcus)
The steps and any description are KEGG's general ones. This genome's genes are matched to them by orthology.
Class: Metabolism > Nucleotide metabolism

## Adenine ribonucleotide biosynthesis, IMP => ADP,ATP (module M00049, complete in this genome)
Step 1: IMP => N6-(1,2-Dicarboxyethyl)-AMP. GTP + IMP + L-Aspartate <=> GDP + Orthophosphate + N6-(1,2-Dicarboxyethyl)-AMP (R01135, EC 6.3.4.4). Catalysed by adenylosuccinate synthase: purA (MMJJ_14070).
Step 2: N6-(1,2-Dicarboxyethyl)-AMP => AMP. N6-(1,2-Dicarboxyethyl)-AMP <=> Fumarate + AMP (R01083, EC 4.3.2.2). Catalysed by adenylosuccinate lyase: purB (MMJJ_00200).
Step 3: AMP <=> ADP. ATP + AMP <=> 2 ADP (R00127, EC 2.7.4.3). Catalysed by adenylate kinase: MMJJ_18210; adenylate kinase: MMJJ_13040.
Step 4: ADP <=> ATP. ATP + NDP <=> ADP + Nucleoside triphosphate (R00331, EC 2.7.4.6). Catalysed by nucleoside-diphosphate kinase: ndk (MMJJ_07750).

## De novo purine biosynthesis, PRPP + glutamine => IMP (module M00048, partly present)
Step 1: 5-Phospho-alpha-D-ribose 1-diphosphate + L-Glutamine => 5-Phosphoribosylamine. 5-Phosphoribosylamine + Diphosphate + L-Glutamate <=> L-Glutamine + 5-Phospho-alpha-D-ribose 1-diphosphate + H2O (R01072, EC 2.4.2.14). Catalysed by amidophosphoribosyltransferase: purF (MMJJ_17000).
Step 2: 5-Phosphoribosylamine => 5'-Phosphoribosylglycinamide. ATP + 5-Phosphoribosylamine + Glycine <=> ADP + Orthophosphate + 5'-Phosphoribosylglycinamide (R04144, EC 6.3.4.13). Catalysed by phosphoribosylamine---glycine ligase: purD (MMJJ_06450).
Step 3: 5'-Phosphoribosylglycinamide => 5'-Phosphoribosyl-N-formylglycinamide. Formate + ATP + 5'-Phosphoribosylglycinamide <=> ADP + Orthophosphate + 5'-Phosphoribosyl-N-formylglycinamide (R06974, EC 6.3.1.21). Catalysed by phosphoribosylglycinamide formyltransferase 2: purT (MMJJ_09630).
Step 4: 5'-Phosphoribosyl-N-formylglycinamide => 2-(Formamido)-N1-(5'-phosphoribosyl)acetamidine. ATP + 5'-Phosphoribosyl-N-formylglycinamide + L-Glutamine + H2O <=> ADP + Orthophosphate + 2-(Formamido)-N1-(5'-phosphoribosyl)acetamidine + L-Glutamate (R04463, EC 6.3.5.3). Catalysed by phosphoribosylformylglycinamidine synthase subunit PurQ / glutaminase: purL_3 (MMJJ_09060); phosphoribosylformylglycinamidine synthase subunit PurSL: purL_2 (MMJJ_09050).
Step 5: 2-(Formamido)-N1-(5'-phosphoribosyl)acetamidine => Aminoimidazole ribotide. ATP + 2-(Formamido)-N1-(5'-phosphoribosyl)acetamidine <=> ADP + Orthophosphate + Aminoimidazole ribotide (R04208, EC 6.3.3.1). Catalysed by phosphoribosylformylglycinamidine cyclo-ligase: purL_1 (MMJJ_01100), purM (MMJJ_15910).
Step 6: Aminoimidazole ribotide => 5-Carboxyamino-1-(5-phospho-D-ribosyl)imidazole. Reaction R07404. No gene is listed for this step.
Step 7: 5-Carboxyamino-1-(5-phospho-D-ribosyl)imidazole <=> 1-(5-Phospho-D-ribosyl)-5-amino-4-imidazolecarboxylate (R07405, EC 5.4.99.18). Catalysed by 5-(carboxyamino)imidazole ribonucleotide mutase: purE_2 (MMJJ_07760).
Step 8: 1-(5-Phospho-D-ribosyl)-5-amino-4-imidazolecarboxylate <=> 1-(5'-Phosphoribosyl)-5-amino-4-(N-succinocarboxamide)-imidazole. ATP + 1-(5-Phospho-D-ribosyl)-5-amino-4-imidazolecarboxylate + L-Aspartate <=> ADP + Orthophosphate + 1-(5'-Phosphoribosyl)-5-amino-4-(N-succinocarboxamide)-imidazole (R04591, EC 6.3.2.6). Catalysed by phosphoribosylaminoimidazole-succinocarboxamide synthase: purC (MMJJ_04450).
Step 9: 1-(5'-Phosphoribosyl)-5-amino-4-(N-succinocarboxamide)-imidazole <=> 1-(5'-Phosphoribosyl)-5-amino-4-imidazolecarboxamide. 1-(5'-Phosphoribosyl)-5-amino-4-(N-succinocarboxamide)-imidazole <=> Fumarate + 1-(5'-Phosphoribosyl)-5-amino-4-imidazolecarboxamide (R04559, EC 4.3.2.2). Catalysed by adenylosuccinate lyase: purB.
Step 10: 1-(5'-Phosphoribosyl)-5-amino-4-imidazolecarboxamide => 1-(5'-Phosphoribosyl)-5-formamido-4-imidazolecarboxamide. Formate + ATP + 1-(5'-Phosphoribosyl)-5-amino-4-imidazolecarboxamide <=> ADP + Orthophosphate + 1-(5'-Phosphoribosyl)-5-formamido-4-imidazolecarboxamide (R06975, EC 6.3.4.23). Catalysed by 5-formaminoimidazole-4-carboxamide-1-(beta)-D-ribofuranosyl 5'-monophosphate synthetase: MMJJ_14660.
Step 11: 1-(5'-Phosphoribosyl)-5-formamido-4-imidazolecarboxamide <=> IMP. IMP + H2O <=> 1-(5'-Phosphoribosyl)-5-formamido-4-imidazolecarboxamide (R01127, EC 3.5.4.10). Catalysed by IMP cyclohydrolase: MMJJ_15320.

## Guanine ribonucleotide biosynthesis, IMP => GDP,GTP (module M00050, partly present)
Step 1: IMP => Xanthosine 5'-phosphate. IMP + NAD+ + H2O <=> Xanthosine 5'-phosphate + NADH + H+ (R01130, EC 1.1.1.205). Catalysed by IMP dehydrogenase: guaB_3 (MMJJ_09530).
Step 2: Xanthosine 5'-phosphate => GMP. ATP + Xanthosine 5'-phosphate + Ammonia <=> AMP + Diphosphate + GMP (R01230, EC 6.3.5.2). Catalysed by GMP synthase (glutamine-hydrolysing): guaA_1 (MMJJ_00980), guaA_2 (MMJJ_13940). Alternatively: ATP + Xanthosine 5'-phosphate + L-Glutamine + H2O <=> AMP + Diphosphate + GMP + L-Glutamate (R01231, EC 6.3.5.2). Catalysed by GMP synthase (glutamine-hydrolysing): guaA_1, guaA_2.
Step 3: GMP <=> GDP. Reaction R00332. No gene is listed for this step.
Step 4: GDP <=> GTP. ATP + GDP <=> ADP + GTP (R00330, EC 2.7.4.6). Catalysed by nucleoside-diphosphate kinase: ndk.

## Further reactions
- IMP => Inosine. IMP + H2O <=> Inosine + Orthophosphate (R01126, EC 3.1.3.5). Catalysed by 5'/3'-nucleotidase: surE (MMJJ_17990).
- AMP => Adenosine. AMP + H2O <=> Adenosine + Orthophosphate (R00183, EC 3.1.3.5). Catalysed by 5'/3'-nucleotidase: surE.
- GMP => Guanosine. GMP + H2O <=> Guanosine + Orthophosphate (R01227, EC 3.1.3.5). Catalysed by 5'/3'-nucleotidase: surE.
- D-Ribose 5-phosphate => 5-Phospho-alpha-D-ribose 1-diphosphate. ATP + D-Ribose 5-phosphate <=> AMP + 5-Phospho-alpha-D-ribose 1-diphosphate (R01049, EC 2.7.6.1). Catalysed by ribose-phosphate pyrophosphokinase: prs (MMJJ_06270).
- 1-(5'-Phosphoribosyl)-5-amino-4-imidazolecarboxamide <=> 5-Amino-4-imidazolecarboxyamide. 1-(5'-Phosphoribosyl)-5-amino-4-imidazolecarboxamide + Diphosphate <=> 5-Amino-4-imidazolecarboxyamide + 5-Phospho-alpha-D-ribose 1-diphosphate (R04378, EC 2.4.2.7). Catalysed by adenine phosphoribosyltransferase: apt (MMJJ_03180), xpt (MMJJ_09400).
- dAMP <=> dADP. ATP + dAMP <=> ADP + dADP (R01547, EC 2.7.4.3). Catalysed by adenylate kinase: MMJJ_18210; adenylate kinase: MMJJ_13040.
- dADP <=> dATP. ATP + dADP <=> ADP + dATP (R01137, EC 2.7.4.6). Catalysed by nucleoside-diphosphate kinase: ndk.
- dAMP <=> Deoxyadenosine. dAMP + H2O <=> Deoxyadenosine + Orthophosphate (R02088, EC 3.1.3.5). Catalysed by 5'/3'-nucleotidase: surE.
- AMP <=> Adenine. AMP + Diphosphate <=> Adenine + 5-Phospho-alpha-D-ribose 1-diphosphate (R00190, EC 2.4.2.7). Catalysed by adenine phosphoribosyltransferase: apt, xpt.
- AMP => Adenine. AMP + Orthophosphate <=> Adenine + D-Ribose 1,5-bisphosphate (R10836, EC 2.4.2.57). Catalysed by AMP phosphorylase: pdp (MMJJ_07310).
- Inosine <=> IMP. ATP + Inosine <=> ADP + IMP (R01131, EC 2.7.1.73). Catalysed by nucleoside kinase: adoK (MMJJ_06190).
- Xanthosine 5'-phosphate => Xanthosine. Xanthosine 5'-phosphate + H2O <=> Xanthosine + Orthophosphate (R02719, EC 3.1.3.5). Catalysed by 5'/3'-nucleotidase: surE.
- ATP => 3',5'-Cyclic AMP. ATP <=> 3',5'-Cyclic AMP + Diphosphate (R00089, EC 4.6.1.1). Catalysed by adenylate cyclase, class 2: MMJJ_17860.
- ATP => dATP. ATP + Formate <=> dATP + CO2 + H2O (R11634, EC 1.1.98.6). Catalysed by ribonucleoside-triphosphate reductase (formate): nrdD (MMJJ_08340).
- GMP <=> Guanosine. ATP + Guanosine <=> ADP + GMP (R01228, EC 2.7.1.73). Catalysed by nucleoside kinase: adoK.
- dGDP <=> dGTP. ATP + dGDP <=> ADP + dGTP (R01857, EC 2.7.4.6). Catalysed by nucleoside-diphosphate kinase: ndk.
- dGTP => dGMP. dGTP + H2O <=> dGMP + Diphosphate (R01855, EC 3.6.1.-). Catalysed by XTP/dITP diphosphohydrolase: MMJJ_08470.
- dGMP <=> Deoxyguanosine. dGMP + H2O <=> Deoxyguanosine + Orthophosphate (R01968, EC 3.1.3.5). Catalysed by 5'/3'-nucleotidase: surE.
- N6-Succino-2-amino-2'-deoxyadenylate => dZMP. N6-Succino-2-amino-2'-deoxyadenylate <=> dZMP + Fumarate (R12851, EC 4.3.2.2). Catalysed by adenylosuccinate lyase: purB.
- dZDP => dZTP. dZDP + ATP <=> dZTP + ADP (R12853, EC 2.7.4.6). Catalysed by nucleoside-diphosphate kinase: ndk.
- GTP => 3',5'-Cyclic GMP. GTP <=> 3',5'-Cyclic GMP + Diphosphate (R00434, EC 4.6.1.1). Catalysed by adenylate cyclase, class 2: MMJJ_17860.
- GTP => dGTP. GTP + Formate <=> dGTP + CO2 + H2O (R11633, EC 1.1.98.6). Catalysed by ribonucleoside-triphosphate reductase (formate): nrdD.
- ITP => IDP. ITP + H2O <=> IDP + Orthophosphate (R00719, EC 3.6.1.73). Catalysed by inosine/xanthosine triphosphatase: yjjX (MMJJ_06470).
- IDP <=> ITP. ATP + IDP <=> ADP + ITP (R00722, EC 2.7.4.6). Catalysed by nucleoside-diphosphate kinase: ndk.
- ITP => IMP. ITP + H2O <=> IMP + Diphosphate (R00720, EC 3.6.1.66). Catalysed by XTP/dITP diphosphohydrolase: MMJJ_08470.
- XTP => Xanthosine 5'-phosphate. XTP + H2O <=> Xanthosine 5'-phosphate + Diphosphate (R02720, EC 3.6.1.66). Catalysed by XTP/dITP diphosphohydrolase: MMJJ_08470.
- dIDP <=> dITP. ATP + dIDP <=> ADP + dITP (R03530, EC 2.7.4.6). Catalysed by nucleoside-diphosphate kinase: ndk.
- dITP => 2'-Deoxyinosine 5'-phosphate. dITP + H2O <=> 2'-Deoxyinosine 5'-phosphate + Diphosphate (R03531, EC 3.6.1.66). Catalysed by XTP/dITP diphosphohydrolase: MMJJ_08470.
- 3'-AMP => Adenosine. 3'-AMP + H2O <=> Adenosine + Orthophosphate (R01562, EC 3.1.3.6). Catalysed by 5'/3'-nucleotidase: surE.
- Guanosine 3'-phosphate => Guanosine. Guanosine 3'-phosphate + H2O <=> Guanosine + Orthophosphate (R02148, EC 3.1.3.6). Catalysed by 5'/3'-nucleotidase: surE.

## Modules complete in this genome
- Adenine ribonucleotide biosynthesis, IMP => ADP,ATP (M00049)
- PRPP biosynthesis, ribose-5P => PRPP (M00005)
